Glycolysis / Gluconeogenesis - Pseudomonas sp. Stari2
KEGG pathway psdt00010
Organism: Pseudomonas sp. Stari2 (Prokaryotes > Bacteria > other Gammaproteobacteria > Pseudomonas)
Projected from a reference pathway through KEGG orthologs, so not all of it need apply to this organism.
Only part of this genome's gene assignments is listed here.
Class: Metabolism > Carbohydrate metabolism

Glycolysis is the process of converting glucose into pyruvate and generating small amounts of ATP (energy) and NADH (reducing power). It is a central pathway that produces important precursor metabolites: six-carbon compounds of glucose-6P and fructose-6P and three-carbon compounds of glycerone-P, glyceraldehyde-3P, glycerate-3P, phosphoenolpyruvate, and pyruvate. Acetyl-CoA, another important precursor metabolite, is produced by oxidative decarboxylation of pyruvate. When the enzyme genes of this pathway are examined in completely sequenced genomes, the reaction steps of three-carbon compounds from glycerone-P to pyruvate form a conserved core module, which is found in almost all organisms and which sometimes contains operon structures in bacterial genomes. Gluconeogenesis is a synthesis pathway of glucose from noncarbohydrate precursors. It is essentially a reversal of glycolysis with minor variations of alternative paths.

Gluconeogenesis, oxaloacetate => fructose-6P (module M00003, complete in this genome)
1. Oxaloacetate => Phosphoenolpyruvate. ATP + Oxaloacetate <=> ADP + Phosphoenolpyruvate + CO2 (R00341, EC 4.1.1.49). Catalysed by phosphoenolpyruvate carboxykinase (ATP): NH234_02255.
2. Phosphoenolpyruvate <=> 2-Phospho-D-glycerate. 2-Phospho-D-glycerate <=> Phosphoenolpyruvate + H2O (R00658, EC 4.2.1.11). Catalysed by enolase 1/2/3: eno (NH234_06620).
3. 2-Phospho-D-glycerate <=> 3-Phospho-D-glycerate (R01518, EC 5.4.2.12). Catalysed by 2,3-bisphosphoglycerate-independent phosphoglycerate mutase: gpmI (NH234_02590).
4. 3-Phospho-D-glycerate <=> 3-Phospho-D-glyceroyl phosphate. ATP + 3-Phospho-D-glycerate <=> ADP + 3-Phospho-D-glyceroyl phosphate (R01512, EC 2.7.2.3). Catalysed by phosphoglycerate kinase: NH234_27735.
5. 3-Phospho-D-glyceroyl phosphate <=> D-Glyceraldehyde 3-phosphate. D-Glyceraldehyde 3-phosphate + Orthophosphate + NAD+ <=> 3-Phospho-D-glyceroyl phosphate + NADH + H+ (R01061, EC 1.2.1.12). Catalysed by glyceraldehyde 3-phosphate dehydrogenase (phosphorylating): NH234_20445, gap (NH234_23110).
6. D-Glyceraldehyde 3-phosphate <=> Glycerone phosphate (R01015, EC 5.3.1.1). Catalysed by triosephosphate isomerase (TIM): tpiA (NH234_04805).
7. Glycerone phosphate + D-Glyceraldehyde 3-phosphate <=> D-Fructose 1,6-bisphosphate. D-Fructose 1,6-bisphosphate <=> Glycerone phosphate + D-Glyceraldehyde 3-phosphate (R01068, EC 4.1.2.13). Catalysed by fructose-bisphosphate aldolase, class II: fba (NH234_27720).
8. D-Fructose 1,6-bisphosphate => D-Fructose 6-phosphate. D-Fructose 1,6-bisphosphate + H2O <=> D-Fructose 6-phosphate + Orthophosphate (R00762, EC 3.1.3.11). Catalysed by fructose-1,6-bisphosphatase I: NH234_02680.

Pyruvate oxidation, pyruvate => acetyl-CoA (module M00307, complete in this genome)
1. Pyruvate + Thiamin diphosphate => 2-(alpha-Hydroxyethyl)thiamine diphosphate. Pyruvate + Thiamin diphosphate <=> 2-(alpha-Hydroxyethyl)thiamine diphosphate + CO2 (R00014, EC 1.2.4.1). Catalysed by pyruvate dehydrogenase E1 component: aceE (NH234_03230).
2. 2-(alpha-Hydroxyethyl)thiamine diphosphate + Enzyme N6-(lipoyl)lysine <=> [Dihydrolipoyllysine-residue acetyltransferase] S-acetyldihydrolipoyllysine + Thiamin diphosphate (R03270, EC 1.2.4.1). Catalysed by pyruvate dehydrogenase E1 component: aceE.
3. [Dihydrolipoyllysine-residue acetyltransferase] S-acetyldihydrolipoyllysine <=> Acetyl-CoA + Enzyme N6-(dihydrolipoyl)lysine. Acetyl-CoA + Enzyme N6-(dihydrolipoyl)lysine <=> CoA + [Dihydrolipoyllysine-residue acetyltransferase] S-acetyldihydrolipoyllysine (R02569, EC 2.3.1.12). Catalysed by pyruvate dehydrogenase E2 component (dihydrolipoyllysine-residue acetyltransferase): aceF (NH234_03225).
  Alternative to steps 1-3: Pyruvate => Acetyl-CoA. Pyruvate + CoA + NAD+ <=> Acetyl-CoA + CO2 + NADH + H+ (R00209, EC 1.2.1.104). Catalysed by pyruvate dehydrogenase E1 component: aceE; dihydrolipoyl dehydrogenase: lpdA (NH234_00780), lpdA (NH234_09400), lpdA (NH234_18595); pyruvate dehydrogenase E2 component (dihydrolipoyllysine-residue acetyltransferase): aceF.
4. Enzyme N6-(dihydrolipoyl)lysine <=> Enzyme N6-(lipoyl)lysine. Enzyme N6-(dihydrolipoyl)lysine + NAD+ <=> Enzyme N6-(lipoyl)lysine + NADH + H+ (R07618, EC 1.8.1.4). Catalysed by dihydrolipoyl dehydrogenase: lpdA.

Glycolysis (Embden-Meyerhof pathway), glucose => pyruvate (module M00001, partly present)
1. alpha-D-Glucose => alpha-D-Glucose 6-phosphate. ATP + alpha-D-Glucose <=> ADP + alpha-D-Glucose 6-phosphate (R01786, EC 2.7.1.2). Catalysed by glucokinase: NH234_23100.
2. alpha-D-Glucose 6-phosphate <=> D-Fructose 6-phosphate (R13199, EC 5.3.1.9). Catalysed by glucose-6-phosphate isomerase: pgi (NH234_25410).
3. D-Fructose 6-phosphate => D-Fructose 1,6-bisphosphate. Reaction R00756 or R05805.
4. D-Fructose 1,6-bisphosphate <=> Glycerone phosphate + D-Glyceraldehyde 3-phosphate. Reaction R01068 (fba), as in step 7 of module M00003.
5. Glycerone phosphate <=> D-Glyceraldehyde 3-phosphate. Reaction R01015 (tpiA), as in step 6 of module M00003.
6. D-Glyceraldehyde 3-phosphate <=> 3-Phospho-D-glyceroyl phosphate. Reaction R01061 (NH234_20445, gap), as in step 5 of module M00003.
7. 3-Phospho-D-glyceroyl phosphate <=> 3-Phospho-D-glycerate. Reaction R01512 (NH234_27735), as in step 4 of module M00003.
8. 3-Phospho-D-glycerate <=> 2-Phospho-D-glycerate. Reaction R01518 (gpmI), as in step 3 of module M00003.
9. 2-Phospho-D-glycerate <=> Phosphoenolpyruvate. Reaction R00658 (eno), as in step 2 of module M00003.
10. Phosphoenolpyruvate => Pyruvate. ATP + Pyruvate <=> ADP + Phosphoenolpyruvate (R00200, EC 2.7.1.40). Catalysed by pyruvate kinase: pyk (NH234_09285), pyk (NH234_23480).

Further reactions
  beta-D-Glucose => beta-D-Glucose 6-phosphate. ATP + beta-D-Glucose <=> ADP + beta-D-Glucose 6-phosphate (R01600, EC 2.7.1.2). Catalysed by glucokinase: NH234_23100.
  alpha-D-Glucose 6-phosphate <=> beta-D-Glucose 6-phosphate (R02739, EC 5.3.1.9). Catalysed by glucose-6-phosphate isomerase: pgi.
  alpha-D-Glucose 6-phosphate <=> beta-D-Fructose 6-phosphate (R02740, EC 5.3.1.9). Catalysed by glucose-6-phosphate isomerase: pgi.
  Pyruvate <=> Phosphoenolpyruvate. ATP + Pyruvate + H2O <=> AMP + Phosphoenolpyruvate + Orthophosphate (R00199, EC 2.7.9.2). Catalysed by pyruvate, water dikinase: ppsA (NH234_10205).
  Acetate => Acetyl-CoA. ATP + Acetate + CoA <=> AMP + Diphosphate + Acetyl-CoA (R00235, EC 6.2.1.1). Catalysed by acetyl-CoA synthetase: NH234_14655, acs (NH234_22695), acs (NH234_25415).
  Acetaldehyde <=> Acetate. Acetaldehyde + NAD+ + H2O <=> Acetate + NADH + H+ (R00710, EC 1.2.1.3). Catalysed by aldehyde dehydrogenase (NAD+): NH234_13235, NH234_15045.
  Ethanol <=> Acetaldehyde. Ethanol + NAD+ <=> Acetaldehyde + NADH + H+ (R00754, EC 1.1.1.1). Catalysed by S-(hydroxymethyl)glutathione dehydrogenase / alcohol dehydrogenase: NH234_06640; alcohol dehydrogenase, propanol-preferring: NH234_16830; alcohol dehydrogenase: yiaY (NH234_07590).
  D-Glucose 1-phosphate <=> alpha-D-Glucose 6-phosphate (R00959, EC 5.4.2.2). Catalysed by phosphoglucomutase: pgm (NH234_15590); phosphomannomutase / phosphoglucomutase: NH234_21565.

Modules complete in this genome
  Glycolysis, core module involving three-carbon compounds (M00002)
  Gluconeogenesis, oxaloacetate => fructose-6P (M00003)
  Pyruvate oxidation, pyruvate => acetyl-CoA (M00307)
